# Cardiolipin Biosynthesis CL(8:0/11:0/i-14:0/25:0) (SMP0304744)

Organism: Mus musculus
Category: Metabolite Pathway / Metabolic

## Description
Cardiolipin (CL) is an important component of the inner mitochondrial membrane where it constitutes about 20% of the total lipid composition. It is essential for the optimal function of numerous enzymes that are involved in mitochondrial energy metabolism (Wikipedia). Cardiolipin biosynthesis occurs mainly in the mitochondria, but there also exists an alternative synthesis route for CDP-diacylglycerol that takes place in the endoplasmic reticulum. This second route may supplement this pathway. All membrane-localized enzymes are coloured dark green in the image. First, dihydroxyacetone phosphate (or glycerone phosphate) from glycolysis is used by the cytosolic enzyme glycerol-3-phosphate dehydrogenase [NAD(+)] to synthesize sn-glycerol 3-phosphate. Second, the mitochondrial outer membrane enzyme glycerol-3-phosphate acyltransferase esterifies an acyl-group to the sn-1 position of sn-glycerol 3-phosphate to form 1-acyl-sn-glycerol 3-phosphate (lysophosphatidic acid or LPA). Third, the enzyme 1-acyl-sn-glycerol-3-phosphate acyltransferase converts LPA into phosphatidic acid (PA or 1,2-diacyl-sn-glycerol 3-phosphate) by esterifying an acyl-group to the sn-2 position of the glycerol backbone. PA is then transferred to the inner mitochondrial membrane to continue cardiolipin synthesis. Fourth, magnesium-dependent phosphatidate cytidylyltransferase catalyzes the conversion of PA into CDP-diacylglycerol. Fifth, CDP-diacylglycerol--glycerol-3-phosphate 3-phosphatidyltransferase synthesizes phosphatidylglycerophosphate (PGP). Sixth, phosphatidylglycerophosphatase and protein-tyrosine phosphatase dephosphorylates PGP to form phosphatidylglycerol (PG). Last, cardiolipin synthase catalyzes the synthesis of cardiolipin by transferring a phosphatidyl group from a second CDP-diacylglycerol to PG. It requires a divalent metal cation cofactor.

## References
PMID 3027100, PMID 3755721, PMID 3015943, PMID 1721057, PMID 16682971, PMID 16141072